# Mismatch repair - Shewanella putrefaciens 200
KEGG pathway shp03430
Organism: Shewanella putrefaciens 200 (Prokaryotes > Bacteria > other Gammaproteobacteria > Shewanella)
The steps and any description are KEGG's general ones. This genome's genes are matched to them by orthology.
Class: Genetic Information Processing > Replication and repair

DNA mismatch repair (MMR) is a highly conserved biological pathway that plays a key role in maintaining genomic stability. MMR corrects DNA mismatches generated during DNA replication, thereby preventing mutations from becoming permanent in dividing cells. MMR also suppresses homologous recombination and was recently shown to play a role in DNA damage signaling. Defects in MMR are associated with genome-wide instability, predisposition to certain types of cancer including HNPCC, resistance to certain chemotherapeutic agents, and abnormalities in meiosis and sterility in mammalian systems. The Escherichia coli MMR pathway has been extensively studied and is well characterized. In E. coli, the mismatch-activated MutS-MutL-ATP complex licenses MutH to incise the nearest unmethylated GATC sequence. UvrD and an exonuclease generate a gap. This gap is filled by pol III and DNA ligase. The GATC sites are then methylated by Dam. Several human MMR proteins have been identified based on their homology to E. coli MMR proteins. These include human homologs of MutS and MutL. Although E. coli MutS and MutL proteins are homodimers, human MutS and MutL homologs are heterodimers. The role of hemimethylated dGATC sites as a signal for strand discrimination is not conserved from E. coli to human. Human MMR is presumed to be nick-directed in vivo, and is thought to discriminate daughter and template strands using a strand-specific nick.

## Genes
Sput200_2886: DNA mismatch repair protein MutS [K03555]
Sput200_3409: DNA mismatch repair protein MutL [K03572]
Sput200_1146: DNA mismatch repair endonuclease mutH [K03573]
Sput200_0759: UvrD/REP helicase [K03657; EC 5.6.2.4]
Sput200_3502: DNA helicase II [K03657; EC 5.6.2.4]
Sput200_1586: Exodeoxyribonuclease I [K01141; EC 3.1.11.1]
Sput200_2788: exodeoxyribonuclease VII, large subunit [K03601; EC 3.1.11.6]
Sput200_1283: exodeoxyribonuclease VII, small subunit [K03602; EC 3.1.11.6]
Sput200_0889: single-stranded-DNA-specific exonuclease RecJ [K07462; EC 3.1.-.-]
Sput200_0571: single-strand binding protein [K03111]
Sput200_3786: single-strand binding protein/Primosomal replication protein n [K03111]
Sput200_1373: DNA polymerase III, alpha subunit [K02337; EC 2.7.7.7]
Sput200_0002: DNA polymerase III, beta subunit [K02338; EC 2.7.7.7]
Sput200_2328: DNA polymerase III, subunits gamma and tau [K02343; EC 2.7.7.7]
Sput200_3009: DNA polymerase III, delta subunit [K02340; EC 2.7.7.7]
Sput200_2236: DNA polymerase III, delta prime subunit [K02341; EC 2.7.7.7]
Sput200_1896: DNA polymerase III, epsilon subunit [K02342; EC 2.7.7.7]
Sput200_2381: Exonuclease RNase T and DNA polymerase III [K02342; EC 2.7.7.7]
Sput200_1815: DNA polymerase III, epsilon subunit [K02342; EC 2.7.7.7]
Sput200_2879: DNA polymerase III chi subunit HolC [K02339; EC 2.7.7.7]
Sput200_2389: DNA ligase, NAD-dependent [K01972; EC 6.5.1.2]
Sput200_4015: DNA adenine methylase [K06223; EC 2.1.1.72]
